Organism: Escherichia coli
Category: Metabolic

## Summary
Phospholipids are membrane components in E. coli. The major phospholipids of E. coli are phosphatidylethanolamine, phosphatidylglycerol and cardiolipin. All phospholipids contain sn-glycerol-3-phosphate esterified with fatty acids at the sn-1 and sn-2 positions. The reaction starts from a glycerone phosphate (dihydroxyacetone phosphate) produced in glycolysis. The glycerone phosphate is transformed to a sn-glycerol 3-phosphate (glycerol 3 phosphate) by NADPH driven glycerol-3-phosphate dehydrogenase. Sn-glycerol 3-phosphate is transformed to a 1-acyl-sn-glycerol 3-phosphate(1-oleyl-2-lyso-phosphatidate , 1-palmitoylglycerol 3-phosphate , 1-stearoyl-sn-glycerol 3-phosphate). This can be achieve by a sn-glycerol-3-phosphate 1-0-acyltransferase that interacts either with a long-chain acyl-CoA or with an acyl-[acp]. The 1-acyl-sn-glycerol 3-phosphate is transformed into a 1,2-diacyl-sn-glycerol 3-phosphate through a 1-acylglycerol-3-phosphate O-acyltransferase. This compound is then converted into a CPD-diacylglycerol through a CTP (phosphatidate cytididyltransferase. CPD-diacylglycerol can be transformed either to a L-1-phosphatidylserine or a L-1-phosphatidylglycerol-phosphate through a phosphatidylserine synthase or a phosphatidylglycerophosphate synthase respectively. The L-1-phosphatidylserine transforms into L-1-phosphatidylethanolamine through a phosphatidylserine decarboxylase, o the other hand L-1-phosphatidylglycerol-phosphate gets transformed into a L-1-phosphatidyl-glycerol through a phosphatidylglycerophosphatase. These 2 products combines produce a cardiolipin and a ethanolamine. The L-1 phosphatidyl-glycerol can also interact with cardiolipin synthase resulting in a glycerol and a cardiolipin.

## References
PMID 26443744

Pathway: Phospholipid Biosynthesis CL(14:1(11Z)/18:0/20:1(11Z)/20:1(11Z)) (PW759518)